Glycerolipid metabolism in Prochlorococcus marinus subsp. pastoris str. CCMP1986
Subsystem of Model Exported from COBRA Toolbox (segrelab/Prochlorococcus_Model), a genome-scale metabolic model of Prochlorococcus marinus subsp. pastoris str. CCMP1986. It holds 16 reactions and 8 genes.

- H2O + sn-Glycerol 3-phosphate ⇌ Orthophosphate + Glycerol in the cytoplasm. sn-glycerol-3-phosphate phosphohydrolase, no gene assigned.
- NAD+ + Glycerol ⇌ NADH + H+ + Glycerone in the cytoplasm. glycerol:NAD+ 2-oxidoreductase, encoded by COBRAProtein382.
- NAD+ + Glycerol ⇌ NADH + H+ + D-Glyceraldehyde in the cytoplasm. Glycerol:NAD+ oxidoreductase, no gene assigned.
- H2O + NAD+ + D-Glyceraldehyde ⇌ NADH + H+ + D-Glycerate in the cytoplasm. D-Glyceraldehyde:NAD+ oxidoreductase, encoded by COBRAProtein138.
- 0.8495 sn-Glycerol 3-phosphate + 0.0477 Oleoyl-[acyl-carrier protein] + 0.0026 Octadecanoyl-(acyl-carrier protein) + 1.3302 Hexadecanoyl-(acp) + 0.3184 Linoleoyl-[acyl-carrier protein] → 1.6989 Acyl-carrier protein + Phosphatidate MGDG in the cytoplasm. combined reaction MGDG, encoded by COBRAProtein42 and COBRAProtein449 and COBRAProtein45.
- ATP + 1_2_Diacyl_sn_glycerol_MGDG ⇌ ADP + Phosphatidate MGDG in the cytoplasm. ATP:1,2-diacylglycerol 3-phosphotransferase, encoded by COBRAProtein71.
- 0.8116 sn-Glycerol 3-phosphate + 0.0447 Oleoyl-[acyl-carrier protein] + 0.0171 Octadecanoyl-(acyl-carrier protein) + 1.3061 Hexadecanoyl-(acp) + 0.2553 Linoleoyl-[acyl-carrier protein] → 1.6232 Acyl-carrier protein + Phosphatidate DGDG in the cytoplasm. combined reaction DGDG, encoded by COBRAProtein42 and COBRAProtein449 and COBRAProtein45.
- ATP + 1_2_Diacyl_sn_glycerol_DGDG ⇌ ADP + Phosphatidate DGDG in the cytoplasm. ATP:1,2-diacylglycerol 3-phosphotransferase, encoded by COBRAProtein71.
- 1.0937 sn-Glycerol 3-phosphate + 0.2569 Oleoyl-[acyl-carrier protein] + 0.0278 Octadecanoyl-(acyl-carrier protein) + 1.5612 Hexadecanoyl-(acp) + 0.3415 Linoleoyl-[acyl-carrier protein] → 2.1874 Acyl-carrier protein + Phosphatidate SQDG in the cytoplasm. combined reaction SQDG, encoded by COBRAProtein42 and COBRAProtein449 and COBRAProtein45.
- ATP + 1_2_Diacyl_sn_glycerol_SQDG ⇌ ADP + Phosphatidate SQDG in the cytoplasm. ATP:1,2-diacylglycerol 3-phosphotransferase, encoded by COBRAProtein71.
- 1.0714 sn-Glycerol 3-phosphate + 0.1276 Oleoyl-[acyl-carrier protein] + 0.0343 Octadecanoyl-(acyl-carrier protein) + 1.3327 Hexadecanoyl-(acp) + 0.6481 Linoleoyl-[acyl-carrier protein] → 2.1427 Acyl-carrier protein + Phosphatidate PG in the cytoplasm. combined reaction PG, encoded by COBRAProtein42 and COBRAProtein449 and COBRAProtein45.
- UDP-alpha-D-galactose + 1_2_Diacyl_sn_glycerol_DGDG ⇌ UDP + 1_2_Diacyl_3_beta_D_galactosyl_sn_glycerol_DGDG in the cytoplasm. UDP-alpha-D-galactose:1,2-diacyl-sn-glycerol 3-beta-D-galactosyltransferase, no gene assigned.
- UDP-alpha-D-galactose + 1_2_Diacyl_3_beta_D_galactosyl_sn_glycerol_DGDG ⇌ UDP + Digalactosyl-diacylglycerol (DGDG) in the cytoplasm. UDP-alpha-D-galactose:1,2-diacyl-3-beta-D-galactosyl-sn-glycerol 6-alpha-D-galactosyltransferase, no gene assigned.
- UDP-alpha-D-galactose + 1_2_Diacyl_sn_glycerol_MGDG ⇌ UDP + 1_2_Diacyl_3_beta_D_galactosyl_sn_glycerol_MGDG in the cytoplasm. UDP-alpha-D-galactose:1,2-diacyl-sn-glycerol 3-beta-D-galactosyltransferase, encoded by COBRAProtein542.
- UDP-glucose + Sulfite → H2O + UDP-6-sulfoquinovose in the cytoplasm. UDP-6-sulfo-6-deoxyglucose sulfohydrolase, encoded by COBRAProtein544.
- 1_2_Diacyl_sn_glycerol_SQDG + UDP-6-sulfoquinovose → UDP + Sulfoquinovosyldiacylglycerol (SQDG) in the cytoplasm. UDP-sulfoquinovose:diacylglycerol alpha-D-sulfoquinovosyltransferase, no gene assigned.